One subsystem of Model Exported from COBRA Toolbox (emilpaulitz/PCM), a genome-scale metabolic model of Arabidopsis thaliana: 5 reactions and 10 genes.

1. L-Valine:2-oxoglutarate aminotransferase, EC 2.6.1.42
   alpha-Ketoglutarate, 2-Oxoglutarate + L-Valine <=> Glutamate + 3-Methyl-2-oxobutanoate  (chloroplast)
   Genes: LOC4331322 or LOC4336645 or LOC4339583

2. (R)-2,3-Dihydroxy-3-methylbutanoate hydro-lyase, EC 4.2.1.9
   (R)-2,3-dihydroxy-3-methylbutanoate <=> H2O, water + 3-Methyl-2-oxobutanoate  (chloroplast)
   Genes: LOC4346318 or lcl_NC_029263.1_prot_XP_015649747.1_2817

3. pyruvate:pyruvate acetaldehydetransferase (decarboxylating);, EC 2.2.1.6
   2 Pyruvate + H+, proton => CO2, carbon dioxide + 2-Acetolactate  (chloroplast)
   Genes: LOC4329450

4. 2,3-Dihydroxy-3-methylbutanoate:NADP+ oxidoreductase (isomerizing), EC 1.1.1.86
   NADPH + H+, proton + 2-Acetolactate <=> NADP+ + (R)-2,3-dihydroxy-3-methylbutanoate  (chloroplast)
   Genes: LOC4325375 or LOC4339677 or lcl_NC_029256.1_prot_XP_015618511.1_3138 or lcl_NC_029260.1_prot_XP_015640421.1_3183

5. (R)-2,3-dihydroxy-3-methylbutanoate:NADP+ oxidoreductase (isomerizing), EC 1.1.1.86
   NADP+ + (R)-2,3-dihydroxy-3-methylbutanoate <=> NADPH + H+, proton + 2-Acetolactate  (chloroplast)
   Genes: LOC4325375 or LOC4339677 or lcl_NC_029256.1_prot_XP_015618511.1_3138 or lcl_NC_029260.1_prot_XP_015640421.1_3183

Genes: LOC4329450, LOC4331322, LOC4336645, LOC4339583, LOC4325375, LOC4339677, lcl_NC_029256.1_prot_XP_015618511.1_3138, lcl_NC_029260.1_prot_XP_015640421.1_3183, LOC4346318, lcl_NC_029263.1_prot_XP_015649747.1_2817

Subsystem: MetaCyc:L-valine biosynthesis